Biosynthesis of cofactors - Bacillus sp. Man122
KEGG pathway bacm01240
Organism: Bacillus sp. Man122 (Prokaryotes > Bacteria > Bacilli > Bacillus)
Derived from the reference map by orthology, which does not show that the pathway is active here.
Only part of this genome's gene assignments is listed here.
Class: Pathway map

Pyrimidine ribonucleotide biosynthesis, UMP => UDP/UTP,CDP/CTP (module M00052, complete in this genome):
1) UMP <=> UDP. ATP + UMP <=> ADP + UDP (R00158, EC 2.7.4.22). Catalysed by uridylate kinase: pyrH (MAK48_08905).
2) UDP <=> UTP. ATP + UDP <=> ADP + UTP (R00156, EC 2.7.4.6). Catalysed by nucleoside-diphosphate kinase: ndk (MAK48_11530).
3) UTP => CTP. ATP + UTP + Ammonia <=> ADP + Orthophosphate + CTP (R00571, EC 6.3.4.2). Catalysed by CTP synthase: pyrG (MAK48_19190). Alternatively: ATP + UTP + L-Glutamine + H2O <=> ADP + Orthophosphate + CTP + L-Glutamate (R00573, EC 6.3.4.2). Catalysed by CTP synthase: pyrG.
4) CTP <=> CDP. ATP + CDP <=> ADP + CTP (R00570, EC 2.7.4.6). Catalysed by nucleoside-diphosphate kinase: ndk.

Adenine ribonucleotide biosynthesis, IMP => ADP,ATP (module M00049, complete in this genome):
1) IMP => N6-(1,2-Dicarboxyethyl)-AMP. GTP + IMP + L-Aspartate <=> GDP + Orthophosphate + N6-(1,2-Dicarboxyethyl)-AMP (R01135, EC 6.3.4.4). Catalysed by adenylosuccinate synthase: purA (MAK48_20915).
2) N6-(1,2-Dicarboxyethyl)-AMP => AMP. N6-(1,2-Dicarboxyethyl)-AMP <=> Fumarate + AMP (R01083, EC 4.3.2.2). Catalysed by adenylosuccinate lyase: purB (MAK48_03565).
3) AMP => ADP. Reaction R00127 or R00333.
4) ADP => ATP. ATP + NDP <=> ADP + Nucleoside triphosphate (R00331, EC 2.7.4.6). Catalysed by nucleoside-diphosphate kinase: ndk.

Siroheme biosynthesis, glutamyl-tRNA => siroheme (module M00846, partly present):
1) L-Glutamyl-tRNA(Glu) => (S)-4-Amino-5-oxopentanoate. L-Glutamyl-tRNA(Glu) + NADPH + H+ <=> (S)-4-Amino-5-oxopentanoate + tRNA(Glu) + NADP+ (R04109, EC 1.2.1.70). Catalysed by glutamyl-tRNA reductase: hemA (MAK48_14430).
2) (S)-4-Amino-5-oxopentanoate => 5-Aminolevulinate. Reaction R02272.
3) 5-Aminolevulinate => Porphobilinogen. 2 5-Aminolevulinate <=> Porphobilinogen + 2 H2O (R00036, EC 4.2.1.24). Catalysed by porphobilinogen synthase: hemB (MAK48_14410).
4) Porphobilinogen => Hydroxymethylbilane. 4 Porphobilinogen + H2O <=> Hydroxymethylbilane + 4 Ammonia (R00084, EC 2.5.1.61). Catalysed by hydroxymethylbilane synthase: hemC (MAK48_14420).
5) Hydroxymethylbilane => Uroporphyrinogen III. Reaction R03165.
6) Uroporphyrinogen III => Precorrin 2. 2 S-Adenosyl-L-methionine + Uroporphyrinogen III <=> 2 S-Adenosyl-L-homocysteine + Precorrin 2 (R03194, EC 2.1.1.107). Catalysed by uroporphyrin-III C-methyltransferase: cobA (MAK48_08450).
7) Precorrin 2 => Sirohydrochlorin. Reaction R03947.
8) Sirohydrochlorin => Siroheme. Reaction R02864.

Biotin biosynthesis, BioW pathway, pimelate => pimeloyl-CoA => biotin (module M00577, partly present):
1) Pimelate => Pimeloyl-CoA. ATP + Pimelate + CoA <=> AMP + Diphosphate + Pimeloyl-CoA (R03209, EC 6.2.1.14). Catalysed by 6-carboxyhexanoate--CoA ligase: bioW (MAK48_15470).
2) Pimeloyl-CoA => 8-Amino-7-oxononanoate. Reaction R03210.
3) 8-Amino-7-oxononanoate => 7,8-Diaminononanoate. Reaction R03231.
4) 7,8-Diaminononanoate => Dethiobiotin. ATP + 7,8-Diaminononanoate + CO2 <=> ADP + Orthophosphate + Dethiobiotin (R03182, EC 6.3.3.3). Catalysed by dethiobiotin synthetase: bioD (MAK48_15455).
5) Dethiobiotin => Biotin. Dethiobiotin + Sulfur donor + 2 S-Adenosyl-L-methionine + 2 e- + 2 H+ <=> Biotin + 2 L-Methionine + 2 5'-Deoxyadenosine (R01078, EC 2.8.1.6). Catalysed by biotin synthase: bioB (MAK48_15450).

Further reactions:
* (1R,6R)-6-Hydroxy-2-succinylcyclohexa-2,4-diene-1-carboxylate => 2-Succinylbenzoate. 2-Succinylbenzoate + H2O <=> (1R,6R)-6-Hydroxy-2-succinylcyclohexa-2,4-diene-1-carboxylate (R04031, EC 4.2.1.113). Catalysed by o-succinylbenzoate synthase: menC (MAK48_15745).
* L-Glutamate => L-Glutamyl-tRNA(Glu). tRNA(Glu) + L-Glutamate + ATP <=> L-Glutamyl-tRNA(Glu) + Diphosphate + AMP (R05578, EC 6.1.1.24). Catalysed by nondiscriminating glutamyl-tRNA synthetase: gltX (MAK48_00605).
* Uroporphyrinogen III => Coproporphyrinogen III. Uroporphyrinogen III <=> Coproporphyrinogen III + 4 CO2 (R03197, EC 4.1.1.37). Catalysed by uroporphyrinogen decarboxylase: hemE (MAK48_05525).
* Malonyl-[acp] methyl ester => 3-Ketoglutaryl-[acp] methyl ester. Malonyl-[acp] methyl ester + Malonyl-[acyl-carrier protein] <=> 3-Ketoglutaryl-[acp] methyl ester + CO2 + Acyl-carrier protein (R10115, EC 2.3.1.179). Catalysed by 3-oxoacyl-[acyl-carrier-protein] synthase II: fabF (MAK48_06150).
* Enoylglutaryl-[acp] methyl ester => Glutaryl-[acp] methyl ester. Enoylglutaryl-[acp] methyl ester + NADPH + H+ <=> Glutaryl-[acp] methyl ester + NADP+ (R10118, EC 1.3.1.10). Catalysed by enoyl-[acyl-carrier protein] reductase I: fabI (MAK48_06355).
* Glutaryl-[acp] methyl ester => 3-Ketopimeloyl-[acp] methyl ester. Glutaryl-[acp] methyl ester + Malonyl-[acyl-carrier protein] <=> 3-Ketopimeloyl-[acp] methyl ester + CO2 + Acyl-carrier protein (R10119, EC 2.3.1.179). Catalysed by 3-oxoacyl-[acyl-carrier-protein] synthase II: fabF.
* Enoylpimeloyl-[acp] methyl ester => Pimeloyl-[acyl-carrier protein] methyl ester. Enoylpimeloyl-[acp] methyl ester + NADPH + H+ <=> Pimeloyl-[acyl-carrier protein] methyl ester + NADP+ (R10122, EC 1.3.1.10). Catalysed by enoyl-[acyl-carrier protein] reductase I: fabI.
* 5-Amino-6-(5'-phospho-D-ribitylamino)uracil => 5-Amino-6-(1-D-ribitylamino)uracil. 5-Amino-6-(5'-phospho-D-ribitylamino)uracil + H2O <=> 5-Amino-6-(1-D-ribitylamino)uracil + Orthophosphate (R07280, EC 3.1.3.104). Catalysed by 5-amino-6-(5-phospho-D-ribitylamino)uracil phosphatase: yitU (MAK48_06045).
* 5-Amino-6-(1-D-ribitylamino)uracil + L-3,4-Dihydroxybutan-2-one 4-phosphate => 6,7-Dimethyl-8-(D-ribityl)lumazine. 5-Amino-6-(1-D-ribitylamino)uracil + L-3,4-Dihydroxybutan-2-one 4-phosphate <=> 6,7-Dimethyl-8-(D-ribityl)lumazine + 2 H2O + Orthophosphate (R04457, EC 2.5.1.78). Catalysed by 6,7-dimethyl-8-ribityllumazine synthase: ribH (MAK48_11795).
* 6,7-Dimethyl-8-(D-ribityl)lumazine => Riboflavin. 2 6,7-Dimethyl-8-(D-ribityl)lumazine <=> Riboflavin + 5-Amino-6-(1-D-ribitylamino)uracil (R00066, EC 2.5.1.9). Catalysed by riboflavin synthase: ribE (MAK48_11805).
* Adenylyl-[sulfur-carrier protein] => Thiocarboxy-[sulfur-carrier protein]. [Enzyme]-S-sulfanylcysteine + Adenylyl-[sulfur-carrier protein] + Reduced acceptor <=> AMP + Thiocarboxy-[sulfur-carrier protein] + [Enzyme]-cysteine + Acceptor (R07461, EC 2.8.1.4). Catalysed by tRNA uracil 4-sulfurtransferase: thiI (MAK48_15150).
* Deamino-NAD+ => NAD+. ATP + Deamino-NAD+ + Ammonia <=> AMP + Diphosphate + NAD+ (R00189, EC 6.3.1.5). Catalysed by NAD+ synthase: nadE (MAK48_01820).
* Glycine => Iminoglycine. Glycine + Oxygen <=> Iminoglycine + Hydrogen peroxide (R07463, EC 1.4.3.19). Catalysed by glycine oxidase: thiO (MAK48_06330).
* 7,8-Dihydroneopterin => 6-(Hydroxymethyl)-7,8-dihydropterin. 7,8-Dihydroneopterin <=> Glycolaldehyde + 6-(Hydroxymethyl)-7,8-dihydropterin (R03504, EC 4.1.2.25). Catalysed by 7,8-dihydroneopterin aldolase/epimerase/oxygenase: folB (MAK48_00460).
* 6-(Hydroxymethyl)-7,8-dihydropterin => Dihydropteroate. 6-(Hydroxymethyl)-7,8-dihydropterin + 4-Aminobenzoate <=> Dihydropteroate + H2O (R03066, EC 2.5.1.15). Catalysed by dihydropteroate synthase: folP (MAK48_00455).
* 6-Hydroxymethyl-7,8-dihydropterin diphosphate => Dihydropteroate. 6-Hydroxymethyl-7,8-dihydropterin diphosphate + 4-Aminobenzoate <=> Diphosphate + Dihydropteroate (R03067, EC 2.5.1.15). Catalysed by dihydropteroate synthase: folP.
* Dihydrofolate <=> Tetrahydrofolate. Tetrahydrofolate + NAD+ <=> Dihydrofolate + NADH + H+ (R00936, EC 1.5.1.3). Catalysed by dihydrofolate reductase: dfrA (MAK48_11040).
* Dihydrofolate <=> Tetrahydrofolate. Tetrahydrofolate + NADP+ <=> Dihydrofolate + NADPH + H+ (R00939, EC 1.5.1.3). Catalysed by dihydrofolate reductase: dfrA.
* 2-Oxo-3-hydroxy-4-phosphobutanoate <=> O-Phospho-4-hydroxy-L-threonine. O-Phospho-4-hydroxy-L-threonine + 2-Oxoglutarate <=> 2-Oxo-3-hydroxy-4-phosphobutanoate + L-Glutamate (R05085, EC 2.6.1.52). Catalysed by phosphoserine aminotransferase: serC (MAK48_05475).
* Pantetheine 4'-phosphate => Dephospho-CoA. ATP + Pantetheine 4'-phosphate <=> Diphosphate + Dephospho-CoA (R03035, EC 2.7.7.3). Catalysed by pantetheine-phosphate adenylyltransferase: coaD (MAK48_08150).
* Thiamin monophosphate => Thiamine. Thiamin monophosphate + H2O <=> Thiamine + Orthophosphate (R02135, EC 3.1.3.1). Catalysed by alkaline phosphatase: phoB (MAK48_03155), phoA (MAK48_05160).
* (S)-Dihydroorotate => Orotate. (S)-Dihydroorotate + NAD+ <=> Orotate + H+ + NADH (R01869, EC 1.3.1.14). Catalysed by dihydroorotate dehydrogenase electron transfer subunit: pyrK (MAK48_08410).
* Orotate + 5-Phospho-alpha-D-ribose 1-diphosphate => Orotidine 5'-phosphate. Orotidine 5'-phosphate + Diphosphate <=> Orotate + 5-Phospho-alpha-D-ribose 1-diphosphate (R01870, EC 2.4.2.10). Catalysed by orotate phosphoribosyltransferase: pyrE (MAK48_08425).
* Orotidine 5'-phosphate => UMP. Orotidine 5'-phosphate <=> UMP + CO2 (R00965, EC 4.1.1.23). Catalysed by orotidine-5'-phosphate decarboxylase: pyrF (MAK48_08420).
* Iminoaspartate => Quinolinate. Quinolinate + 2 H2O + Orthophosphate <=> Iminoaspartate + Glycerone phosphate (R04292, EC 2.5.1.72). Catalysed by quinolinate synthase: nadA (MAK48_14260).
* L-Aspartate => beta-Alanine. L-Aspartate <=> beta-Alanine + CO2 (R00489, EC 4.1.1.11). Catalysed by aspartate 1-decarboxylase: panD (MAK48_11370).
* (R)-Pantoate + beta-Alanine => Pantothenate. ATP + (R)-Pantoate + beta-Alanine <=> AMP + Diphosphate + Pantothenate (R02473, EC 6.3.2.1). Catalysed by pantoate--beta-alanine ligase: panC (MAK48_11375).
* Pantothenate => D-4'-Phosphopantothenate. ATP + Pantothenate <=> ADP + D-4'-Phosphopantothenate (R03018, EC 2.7.1.33). Catalysed by type I pantothenate kinase: coaA (MAK48_12060).
* GTP => (8S)-3',8-Cyclo-7,8-dihydroguanosine 5'-triphosphate. GTP + S-Adenosyl-L-methionine + Reduced acceptor <=> (8S)-3',8-Cyclo-7,8-dihydroguanosine 5'-triphosphate + 5'-Deoxyadenosine + L-Methionine + Acceptor (R09394, EC 4.1.99.22). Catalysed by GTP 3',8-cyclase: moaA (MAK48_18955).
* (8S)-3',8-Cyclo-7,8-dihydroguanosine 5'-triphosphate => Precursor Z. (8S)-3',8-Cyclo-7,8-dihydroguanosine 5'-triphosphate + H2O <=> Precursor Z + Diphosphate (R11372, EC 4.6.1.17). Catalysed by cyclic pyranopterin monophosphate synthase: moaC (MAK48_03300).
* 8-Amino-7-(carboxyamino)nonanoate => Dethiobiotin. 8-Amino-7-(carboxyamino)nonanoate + ATP <=> Dethiobiotin + ADP + Orthophosphate (R12934, EC 6.3.3.3). Catalysed by dethiobiotin synthetase: bioD.
* 5,10-Methylenetetrahydrofolate <=> 5,10-Methenyltetrahydrofolate. 5,10-Methylenetetrahydrofolate + NADP+ <=> 5,10-Methenyltetrahydrofolate + NADPH (R01220, EC 1.5.1.5). Catalysed by methylenetetrahydrofolate dehydrogenase (NADP+) / methenyltetrahydrofolate cyclohydrolase: folD (MAK48_12350).
* 5,10-Methenyltetrahydrofolate <=> 10-Formyltetrahydrofolate. 5,10-Methenyltetrahydrofolate + H2O <=> 10-Formyltetrahydrofolate + H+ (R01655, EC 3.5.4.9). Catalysed by methylenetetrahydrofolate dehydrogenase (NADP+) / methenyltetrahydrofolate cyclohydrolase: folD.
* Octanoyl-[acp] => [Glycine cleavage system H]-N6-octanoyl-L-lysine. Octanoyl-[acp] + Glycine cleavage system H <=> [Glycine cleavage system H]-N6-octanoyl-L-lysine + Acyl-carrier protein (R12428, EC 2.3.1.181). Catalysed by lipoyl(octanoyl) transferase: lipM (MAK48_12460).
* D-Ribose 5-phosphate + D-Glyceraldehyde 3-phosphate + L-Glutamine => Pyridoxal phosphate. D-Ribose 5-phosphate + D-Glyceraldehyde 3-phosphate + L-Glutamine <=> Pyridoxal phosphate + L-Glutamate + 3 H2O + Orthophosphate (R10089, EC 4.3.3.6). Catalysed by pyridoxal 5'-phosphate synthase pdxS subunit: pdxS (MAK48_00080); pyridoxal 5'-phosphate synthase pdxT subunit: pdxT (MAK48_00085).
* 7,8-Dihydroneopterin 3'-triphosphate => 7,8-Dihydroneopterin. 7,8-Dihydroneopterin 3'-triphosphate + 3 H2O <=> 7,8-Dihydroneopterin + 3 Orthophosphate (R04620, EC 3.1.3.1). Catalysed by alkaline phosphatase: phoB, phoA; alkaline phosphatase D: phoD (MAK48_01560).
* Heme => Heme O. Heme + H2O + trans,trans-Farnesyl diphosphate <=> Heme O + Diphosphate (R07411, EC 2.5.1.141). Catalysed by heme o synthase: cyoE (MAK48_06580), cyoE (MAK48_08080).
* GTP => 7,8-Dihydroneopterin 3'-triphosphate. GTP + H2O <=> 7,8-Dihydroneopterin 3'-triphosphate + Formate (R00424, EC 3.5.4.16). Catalysed by GTP cyclohydrolase IB: folE2 (MAK48_01925).
* 7,8-Dihydroneopterin 3'-triphosphate => 6-Pyruvoyltetrahydropterin. 7,8-Dihydroneopterin 3'-triphosphate <=> 6-Pyruvoyltetrahydropterin + Triphosphate (R04286, EC 4.2.3.12). Catalysed by 6-pyruvoyltetrahydropterin/6-carboxytetrahydropterin synthase: queD (MAK48_07470).
* Dihydrofolate <=> Folate. Dihydrofolate + NAD+ <=> Folate + NADH + H+ (R02235, EC 1.5.1.3). Catalysed by dihydrofolate reductase: dfrA.
* Folate => Tetrahydrofolate. Tetrahydrofolate + 2 NAD+ <=> Folate + 2 NADH + 2 H+ (R00937, EC 1.5.1.3). Catalysed by dihydrofolate reductase: dfrA.
* Folate => Tetrahydrofolate. Tetrahydrofolate + 2 NADP+ <=> Folate + 2 NADPH + 2 H+ (R00940, EC 1.5.1.3). Catalysed by dihydrofolate reductase: dfrA.
* Dihydrofolate <=> Folate. Dihydrofolate + NADP+ <=> Folate + NADPH + H+ (R02236, EC 1.5.1.3). Catalysed by dihydrofolate reductase: dfrA.
* Enzyme N6-(dihydrolipoyl)lysine <=> Enzyme N6-(lipoyl)lysine. Enzyme N6-(dihydrolipoyl)lysine + NAD+ <=> Enzyme N6-(lipoyl)lysine + NADH + H+ (R07618, EC 1.8.1.4). Catalysed by dihydrolipoyl dehydrogenase: acoL (MAK48_04400), lpdA (MAK48_07940), lpdA (MAK48_12220).
* L-Methionine => S-Adenosyl-L-methionine. Orthophosphate + Diphosphate + S-Adenosyl-L-methionine <=> ATP + L-Methionine + H2O (R00177, EC 2.5.1.6). Catalysed by S-adenosylmethionine synthetase: metK (MAK48_15630).
* Octanoic acid => [Lipoyl-carrier protein E2]-N6-octanoyl-L-lysine. ATP + Octanoic acid + Lipoyl-carrier protein E2 <=> [Lipoyl-carrier protein E2]-N6-octanoyl-L-lysine + AMP + Diphosphate (R12429, EC 6.3.1.20). Catalysed by lipoate---protein ligase: lplJ (MAK48_05590).
* 7,8-Dihydrobiopterin => Tetrahydrobiopterin. Tetrahydrobiopterin + NADP+ <=> 7,8-Dihydrobiopterin + NADPH + H+ (R11765, EC 1.5.1.3). Catalysed by dihydrofolate reductase: dfrA.

Other genes on the map:
* folK (MAK48_00465): 2-amino-4-hydroxy-6-hydroxymethyldihydropteridine diphosphokinase [K00950; EC 2.7.6.3]

Modules complete in this genome:
* Adenine ribonucleotide biosynthesis, IMP => ADP,ATP (M00049)
* Pyrimidine ribonucleotide biosynthesis, UMP => UDP/UTP,CDP/CTP (M00052)
* Menaquinone biosynthesis, chorismate (+ polyprenyl-PP) => menaquinol (M00116)
* Lipoic acid biosynthesis, animals and bacteria, octanoyl-ACP => dihydrolipoyl-H => dihydrolipoyl-E2 (M00883)
* Pyridoxal phosphate biosynthesis, R5P + glyceraldehyde-3P + glutamine => pyridoxal-P (M00916)
